seed_model_SEED_model (FarukEfe/McMasterU-iGEM-2025-Modelling): fatty acid salvage
Organism: an organism or community that the file does not name
3 reactions.
The model file names no subsystems; reactions are grouped by the subsystem or pathway that their identifiers have in BiGG, VMH, KEGG or MetaCyc, so a group may be only a fragment of its pathway.

reaction | equation | compartment | EC | gene rule | PMID
fatty-acid--CoA ligase (decanoate), peroxisomal | ATP + CoA + Decanoate → PPi + AMP + H+ + Decanoyl-CoA | stroma_0 | 6.2.1.3 | unknown gene | -
fatty-acid--CoA ligase (decanoate), peroxisomal | ATP + CoA + Decanoate → PPi + AMP + H+ + Decanoyl-CoA | endoplasmic_Reticulum_0 | 6.2.1.3 | unknown gene | -
fatty-acid--CoA ligase (decanoate), peroxisomal | ATP + CoA + Decanoate → PPi + AMP + H+ + Decanoyl-CoA | peroxisome_0 | 6.2.1.3 | unknown gene | -